The Consensus Genome-Scale Metabolic Model of Yeast (hongzhonglu/digital_cell_course): Starch and sucrose metabolism
Organism: Saccharomyces cerevisiae S288C
12 reactions and 25 genes.

- UDP-D-glucose [cytoplasm] → (1->3)-beta-D-glucan [cell envelope] + H+ [cytoplasm] + UDP [cytoplasm]. 1,3-beta-glucan synthase (EC 2.4.1.34), encoded by (RHO1 and FKS1) or (RHO1 and GSC2) or (RHO1 and FKS3). PMID 7649185. MetaNetX ID curated (PR #220)
- UDP-D-glucose [cytoplasm] → (1->6)-beta-D-glucan [cell envelope] + H+ [cytoplasm] + UDP [cytoplasm]. 1,6-beta-glucan synthase, encoded by SKN1 or KRE6. PMID 8321211.
- H2O + trehalose → 2 D-glucose in the vacuole. alpha,alpha-trehalase (EC 3.2.1.28), encoded by ATH1 or NTH2.
- D-glucose 6-phosphate + UDP-D-glucose → alpha,alpha-trehalose 6-phosphate + H+ + UDP in the cytoplasm. alpha,alpha-trehalose-phosphate synthase (UDP-forming) (EC 2.4.1.15, 3.1.3.12), encoded by (TPS1 and TPS2 and TSL1) or (TPS1 and TPS2 and TPS3). PMID 21623372. MetaNetX ID curated (PR #220)
- alpha,alpha-trehalose 6-phosphate + H2O → phosphate + trehalose in the cytoplasm. trehalose-phosphatase (EC 2.4.1.15, 3.1.3.12), encoded by (TPS1 and TPS2 and TSL1) or (TPS1 and TPS2 and TPS3). PMID 21623372.
- H2O + trehalose → 2 D-glucose in the cytoplasm. alpha,alpha-trehalase (EC 3.2.1.28), encoded by NTH1. PMID 8764988.
- (1->3)-beta-D-glucan + H2O → D-glucose in the extracellular. exo-1,3-beta-glucan glucohydrase (EC 3.2.1.58, 3.2.1.6), encoded by EXG2 or BGL2 or EXG1 or DSE4 or SPR1. PMID 8458852.
- UDP-D-glucose → glycogen + H+ + UDP in the cytoplasm. glycogen (starch) synthase (EC 2.4.1.11, 2.4.1.186), encoded by (GSY1 and GLG2) or (GSY1 and GLG1) or (GLG2 and GSY2) or (GLG1 and GSY2). PMID 8900126. MetaNetX ID curated (PR #220) | model.S(610,399) curated (PR #222)
- glycogen + H2O → D-glucose in the cytoplasm. glucan 1,4-alpha-glucosidase (EC 2.4.1.25, 3.2.1.33), encoded by GDB1. PMID 11094287.
- glycogen + phosphate → D-glucose 1-phosphate in the cytoplasm. glycogen phosphorylase (EC 2.4.1.1), encoded by GPH1.
- H2O + sucrose → D-fructose + D-glucose in the extracellular. sucrose hydrolyzing enzyme (EC 3.2.1.26), encoded by SUC2.
- H2O + 6-O-alpha-D-glucopyranosyl-D-fructofuranose → D-fructose + D-glucose in the cytoplasm. alpha-glucosidase (EC 3.2.1.20), no gene assigned. added after the Biolog update (PR #149); sabiork:11700;6-O-alpha-D-glucopyranosyl-D-fructofuranose_C Source

Genes: RHO1, FKS1, GSC2, FKS3, SKN1, KRE6, ATH1, NTH2, NTH1, TPS1, TPS2, TSL1, TPS3, EXG2, BGL2, EXG1, DSE4, SPR1, GDB1, GSY1, GLG2, GLG1, GSY2, GPH1, SUC2